Cardiolipin Biosynthesis CL(18:2(9Z,12Z)/18:0/22:5(4Z,7Z,10Z,13Z,16Z)/18:4(6Z,9Z,12Z,15Z)) (SMP0295107)

Organism: Mus musculus
Category: Metabolite Pathway / Metabolic

Summary:
Cardiolipin (CL) is an important component of the inner mitochondrial membrane where it constitutes about 20% of the total lipid composition. It is essential for the optimal function of numerous enzymes that are involved in mitochondrial energy metabolism (Wikipedia). Cardiolipin biosynthesis occurs mainly in the mitochondria, but there also exists an alternative synthesis route for CDP-diacylglycerol that takes place in the endoplasmic reticulum. This second route may supplement this pathway. All membrane-localized enzymes are coloured dark green in the image. First, dihydroxyacetone phosphate (or glycerone phosphate) from glycolysis is used by the cytosolic enzyme glycerol-3-phosphate dehydrogenase [NAD(+)] to synthesize sn-glycerol 3-phosphate. Second, the mitochondrial outer membrane enzyme glycerol-3-phosphate acyltransferase esterifies an acyl-group to the sn-1 position of sn-glycerol 3-phosphate to form 1-acyl-sn-glycerol 3-phosphate (lysophosphatidic acid or LPA). Third, the enzyme 1-acyl-sn-glycerol-3-phosphate acyltransferase converts LPA into phosphatidic acid (PA or 1,2-diacyl-sn-glycerol 3-phosphate) by esterifying an acyl-group to the sn-2 position of the glycerol backbone. PA is then transferred to the inner mitochondrial membrane to continue cardiolipin synthesis. Fourth, magnesium-dependent phosphatidate cytidylyltransferase catalyzes the conversion of PA into CDP-diacylglycerol. Fifth, CDP-diacylglycerol--glycerol-3-phosphate 3-phosphatidyltransferase synthesizes phosphatidylglycerophosphate (PGP). Sixth, phosphatidylglycerophosphatase and protein-tyrosine phosphatase dephosphorylates PGP to form phosphatidylglycerol (PG). Last, cardiolipin synthase catalyzes the synthesis of cardiolipin by transferring a phosphatidyl group from a second CDP-diacylglycerol to PG. It requires a divalent metal cation cofactor.

References:
PMID 3027100, PMID 3755721, PMID 3015943, PMID 1721057, PMID 16682971, PMID 16141072